One subsystem of GCA_025148125.1 (dienerlab/2026_strain_course), a genome-scale metabolic model of an organism or community that the file does not name: 22 reactions and 8 genes.

1. Acetyl-CoA:formate C-acetyltransferase, EC 2.3.1.54
   Pyruvate + CoA -> Formate + Acetyl-CoA  (cytosol)
   Genes: CP102267_1_1043 or CP102267_1_2082
   KEGG R00212; MetaNetX MNXR102514

2. acetaldehyde:NAD+ oxidoreductase (CoA-acetylating), EC 1.2.1.10
   NAD + CoA + Acetaldehyde <-> H+ + NADH + Acetyl-CoA  (cytosol)
   Genes: CP102267_1_3533
   KEGG R00228; MetaNetX MNXR95210

3. Ethanol:NAD+ oxidoreductase, EC 1.1.1.1
   NAD + Ethanol <-> H+ + NADH + Acetaldehyde  (cytosol)
   Genes: CP102267_1_157 or CP102267_1_2191 or CP102267_1_3132 or CP102267_1_3533
   KEGG R00754; MetaNetX MNXR95725

4. Glycerol:NAD+ oxidoreductase, EC 1.1.1.1
   NAD + Glycerol <-> H+ + NADH + D-Glyceraldehyde  (cytosol)
   Genes: CP102267_1_157 or CP102267_1_2191 or CP102267_1_2617 or CP102267_1_3132 or CP102267_1_3244 or CP102267_1_3533
   KEGG R01036; MetaNetX MNXR95709

5. butanal:NAD+ oxidoreductase (CoA-acylating), EC 1.2.1.57
   NAD + CoA + Butanal <-> H+ + NADH + Butyryl-CoA  (cytosol)
   Genes: CP102267_1_3533
   KEGG R01172; MetaNetX MNXR96320

6. Retinol:NAD+ oxidoreductase, EC 1.1.1.1
   NAD + Retinol <-> H+ + NADH + Retinal  (cytosol)
   Genes: CP102267_1_157 or CP102267_1_2191 or CP102267_1_3132 or CP102267_1_3533
   KEGG R02124; MetaNetX MNXR103439

7. (R)-Mevalonate:NAD+ oxidoreductase, EC 1.1.1.1
   NADH + Mevaldate -> NAD + Mevalonic acid  (cytosol)
   Genes: CP102267_1_157 or CP102267_1_2191 or CP102267_1_3132 or CP102267_1_3533
   KEGG R02246; MetaNetX MNXR107403

8. Propane-1,3-diol:NAD+ 1-oxidoreductase, EC 1.1.1.1
   H+ + NADH + Propanal <-> NAD + Optal  (cytosol)
   Genes: CP102267_1_157 or CP102267_1_2191 or CP102267_1_3132 or CP102267_1_3533
   KEGG R02377; MetaNetX MNXR95727

9. Phenylethylalcohol:NAD+ oxidoreductase, EC 1.1.1.1
   NAD + 2-phenylethanol <-> H+ + NADH + alpha-Tolualdehyde  (cytosol)
   Genes: CP102267_1_157 or CP102267_1_2191 or CP102267_1_3132 or CP102267_1_3533
   KEGG R02611; MetaNetX MNXR95722

10. 4-Hydroxyphenylethanol:NAD+ oxidoreductase, EC 1.1.1.1
   NAD + Tyrosol <-> H+ + NADH + 4-Hydroxyphenylacetaldehyde  (cytosol)
   Genes: CP102267_1_157 or CP102267_1_2191 or CP102267_1_3132 or CP102267_1_3533
   KEGG R04304; MetaNetX MNXR108795

11. rxn03282, EC 1.1.1.1
   NAD + 5beta-Cholestane-3alpha,7alpha,26-triol <-> H+ + NADH + 3alpha,7alpha-Dihydroxy-5beta-cholestan-26-al  (cytosol)
   Genes: CP102267_1_157 or CP102267_1_2191 or CP102267_1_3132 or CP102267_1_3533
   KEGG R04805; MetaNetX MNXR109129

12. 3,4-Dihydroxyphenylethyleneglycol:NAD+ oxidoreductase, EC 1.1.1.1
   NAD + 3,4-Dihydroxyphenylethyleneglycol <-> H+ + NADH + 3,4-Dihydroxymandelaldehyde  (cytosol)
   Genes: CP102267_1_157 or CP102267_1_2191 or CP102267_1_3132 or CP102267_1_3533
   KEGG R04880; MetaNetX MNXR94833

13. 3-Methylbutanol:NAD(P) oxidoreductase, EC 1.1.1.1
   NAD + Isoamyl alcohol <-> H+ + NADH + 3-Methylbutanal  (cytosol)
   Genes: CP102267_1_157 or CP102267_1_2191 or CP102267_1_3132 or CP102267_1_3533
   MetaNetX MNXR95720

14. 1-hydroxymethylnaphthalene:NAD+ oxidoreductase, EC 1.1.1.1
   NAD + 1-Naphthalenemethanol <-> H+ + NADH + 1-Naphthaldehyde  (cytosol)
   Genes: CP102267_1_157 or CP102267_1_2191 or CP102267_1_3132 or CP102267_1_3533
   KEGG R06917; MetaNetX MNXR110642

15. (2-naphthyl)methanol:NAD+ oxidoreductase, EC 1.1.1.1
   NAD + (2-Naphthyl)methanol <-> H+ + NADH + 2-Naphthaldehyde  (cytosol)
   Genes: CP102267_1_157 or CP102267_1_2191 or CP102267_1_3132 or CP102267_1_3533
   KEGG R06927; MetaNetX MNXR110652

16. propanoyl-CoA:formate C-propanoyltransferase, EC 2.3.1.-, 2.3.1.54
   CoA + 2-Oxobutyrate -> Formate + Propionyl-CoA  (cytosol)
   Genes: CP102267_1_2082
   KEGG R06987; MetaNetX MNXR102135

17. Trichloroethanol:NAD+ oxidoreductase, EC 1.1.1.1
   H+ + NADH + Chloral hydrate -> H2O + NAD + Trichloroethanol  (cytosol)
   Genes: CP102267_1_157 or CP102267_1_2191 or CP102267_1_3132 or CP102267_1_3533
   KEGG R07105; MetaNetX MNXR110813

18. alcophosphamide:NAD+ oxidoreductase, EC 1.1.1.1
   H+ + NADH + Aldophosphamide <-> NAD + Alcophosphamide  (cytosol)
   Genes: CP102267_1_157 or CP102267_1_2191 or CP102267_1_3132 or CP102267_1_3533
   KEGG R08281; MetaNetX MNXR111836

19. 2-phenyl-1,3-propanediol monocarbamate:NAD+ oxidoreductase, EC 1.1.1.1
   NAD + 2-Phenyl-1,3-propanediol monocarbamate <-> H+ + NADH + 3-Carbamoyl-2-phenylpropionaldehyde  (cytosol)
   Genes: CP102267_1_157 or CP102267_1_2191 or CP102267_1_3132 or CP102267_1_3533
   KEGG R08306; MetaNetX MNXR111858

20. 4-hydroxy-5-phenyltetrahydro-1,3-oxazin-2-one:NAD+ oxidoreductase, EC 1.1.1.1
   NAD + 4-Hydroxy-5-phenyltetrahydro-1,3-oxazin-2-one <-> H+ + NADH + 5-Phenyl-1,3-oxazinane-2,4-dione  (cytosol)
   Genes: CP102267_1_157 or CP102267_1_2191 or CP102267_1_3132 or CP102267_1_3533
   KEGG R08310; MetaNetX MNXR111862

21. trans-3-Chloro-2-propene-1-ol:NAD+ oxidoreductase, EC 1.1.1.1
   NAD + trans-3-Chloro-2-propene-1-ol <-> H+ + NADH + 3-Chloroallyl aldehyde  (cytosol)
   Genes: CP102267_1_157 or CP102267_1_2191 or CP102267_1_3132 or CP102267_1_3533
   KEGG R05233; MetaNetX MNXR109409

22. cis-3-Chloro-2-propene-1-ol:NAD+ oxidoreductase, EC 1.1.1.1
   NAD + cis-3-Chloro-2-propene-1-ol <-> H+ + NADH + cis-3-Chloroallyl aldehyde  (cytosol)
   Genes: CP102267_1_157 or CP102267_1_2191 or CP102267_1_3132 or CP102267_1_3533
   KEGG R05234; MetaNetX MNXR109410

Genes: CP102267_1_1043, CP102267_1_2082, CP102267_1_3533, CP102267_1_157, CP102267_1_2191, CP102267_1_3132, CP102267_1_2617, CP102267_1_3244

Subsystem: pyruvate fermentation to ethanol I